Transport, Outer Membrane Porin in Lactobacillus kefiranofaciens ZW3
Subsystem of EMBL GEMs Lactobacillus kefiranofaciens ZW3, a genome-scale metabolic model of Lactobacillus kefiranofaciens ZW3. It holds 28 reactions and 1 gene.
The model file names no subsystems; reactions are grouped by the subsystem or pathway that their identifiers have in BiGG, VMH, KEGG or MetaCyc, so a group may be only a fragment of its pathway.

1. 23cAMP transport via diffusion (extracellular to periplasm) (23CAMPtex)
   2',3'-Cyclic AMP [extracellular space] ⇌ 2',3'-Cyclic AMP [periplasm]

2. 23cCMP transport via diffusion (extracellular to periplasm) (23CCMPtex)
   2',3'-Cyclic CMP [extracellular space] ⇌ 2',3'-Cyclic CMP [periplasm]

3. 23cGMP transport via diffusion (extracellular to periplasm) (23CGMPtex)
   2',3'-Cyclic GMP [extracellular space] ⇌ 2',3'-Cyclic GMP [periplasm]

4. 23cUMP transport via diffusion (extracellular to periplasm) (23CUMPtex)
   2',3'-Cyclic UMP [extracellular space] ⇌ 2',3'-Cyclic UMP [periplasm]

5. LalaDgluMdapDala (pentapeptide) transport via diffusion (extracellular to periplasm) (4PEPTtex)
   L-alanine-D-glutamate-meso-2,6-diaminoheptanedioate-D-alanine [extracellular space] ⇌ L-alanine-D-glutamate-meso-2,6-diaminoheptanedioate-D-alanine [periplasm]

6. N-acetylmuramate transport via diffusion (extracellular to periplasm) (ACMUMtex)
   N-Acetylmuramate [extracellular space] → N-Acetylmuramate [periplasm]

7. L-alanine transport via diffusion (extracellular to periplasm) (ALAtex)
   L-Alanine [extracellular space] ⇌ L-Alanine [periplasm]

8. GlcNAc-anhMurNAc transport via diffusion (extracellular to periplasm) (ANHGMtex)
   N-Acetyl-D-glucosamine(anhydrous)N-Acetylmuramic acid [extracellular space] ⇌ N-Acetyl-D-glucosamine(anhydrous)N-Acetylmuramic acid [periplasm]

9. L-arginine transport via diffusion (extracellular to periplasm) (ARGtex)
   L-Arginine [extracellular space] ⇌ L-Arginine [periplasm]

10. Beta-alanine transport via diffusion (extracellular to periplasm) (BALAtex)
   Beta-Alanine [extracellular space] ⇌ Beta-Alanine [periplasm]

11. Calcium (Ca+2) transport via diffusion (extracellular to periplasm) (CA2tex), EC 3.6.3.8
   Calcium [extracellular space] ⇌ Calcium [periplasm]

12. Cadmium (Cd+2) transport via diffusion (extracellular to periplasm) (CD2tex)
   Cadmium [extracellular space] ⇌ Cadmium [periplasm]

13. Chloride (Cl-1) transport via diffusion (extracellular to periplasm) (CLtex)
   Chloride [extracellular space] ⇌ Chloride [periplasm]

14. D-arabinose transport via diffusion (extracellular to periplasm) (DARBtex)
   D Arabinose [extracellular space] ⇌ D Arabinose [periplasm]
   Genes: WP_013855241.1

15. D-serine transport via diffusion (extracellular to periplasm) (DSERtex)
   D-Serine [extracellular space] ⇌ D-Serine [periplasm]

16. Iron (II) transport via diffusion (extracellular to periplasm) (FE2tex)
   Fe2+ [extracellular space] ⇌ Fe2+ [periplasm]

17. D-fructose transport via diffusion (extracellular to periplasm) (FRUtex)
   D-Fructose [extracellular space] ⇌ D-Fructose [periplasm]

18. Glycero-3-phosphoethanolamine transport via diffusion (extracellular to periplasm) (G3PEtex)
   Sn-Glycero-3-phosphoethanolamine [extracellular space] ⇌ Sn-Glycero-3-phosphoethanolamine [periplasm]

19. Glycine transport via diffusion (extracellular to periplasm) (GLYtex)
   Glycine [extracellular space] ⇌ Glycine [periplasm]

20. Guanosine transport via diffusion (extracellular to periplasm) (GSNtex)
   Guanosine [extracellular space] ⇌ Guanosine [periplasm]

21. H2O transport via diffusion (extracellular to periplasm) (H2Otex)
   H2O [extracellular space] ⇌ H2O [periplasm]
   Genes: none (spontaneous)

22. Magnesium (Mg+2) transport via diffusion (extracellular to periplasm) (MG2tex)
   Magnesium [extracellular space] ⇌ Magnesium [periplasm]

23. Manganese (Mn+2) transport via diffusion (extracellular to periplasm) (MNtex)
   Mn2+ [extracellular space] ⇌ Mn2+ [periplasm]

24. Ammonia transport via diffusion (extracellular to periplasm) (NH4tex)
   Ammonium [extracellular space] ⇌ Ammonium [periplasm]
   Genes: none (spontaneous)

25. Phosphate transport via diffusion (extracellular to periplasm) (PItex)
   Phosphate [extracellular space] ⇌ Phosphate [periplasm]

26. L-proline transport via diffusion (extracellular to periplasm) (PROtex)
   L-Proline [extracellular space] ⇌ L-Proline [periplasm]

27. Raffinose transport transport via diffusion extracellular to periplasm (RAFFtex)
   Raffinose [extracellular space] ⇌ Raffinose [periplasm]
   Genes: WP_013855241.1

28. UMP transport via diffusion (extracellular to periplasm) (UMPtex)
   UMP [extracellular space] ⇌ UMP [periplasm]